Inositol phosphate metabolism in Lactobacillus gasseri (strain ATCC 33323 / DSM 20243)
Subsystem of Path2Models BMID000000141158, a genome-scale metabolic model of Lactobacillus gasseri (strain ATCC 33323 / DSM 20243). It holds 1 reaction and 2 genes.
The model assigns no subsystems; reactions are grouped by the KEGG pathway of their KEGG reaction, so a group may be only a fragment of its pathway. Arrows are two-way because the pipeline did not curate directions.

1. D-glyceraldehyde-3-phosphate aldose-ketose-isomerase, EC 5.3.1.1
   glycerone phosphate <-> D-glyceraldehyde 3-phosphate  (intracellular)
   Genes: tpiA or MetaCyc_GHTY_1306_MONOMER

Genes: tpiA, MetaCyc_GHTY_1306_MONOMER